Cardiolipin Biosynthesis CL(14:0/22:5(4Z,7Z,10Z,13Z,16Z)/22:6(4Z,7Z,10Z,13Z,16Z,19Z)/18:1(9Z)) (SMP0661644)

Organism: Rattus norvegicus
Category: Metabolite Pathway / Metabolic

Description:
Cardiolipin (CL) is an important component of the inner mitochondrial membrane where it constitutes about 20% of the total lipid composition. It is essential for the optimal function of numerous enzymes that are involved in mitochondrial energy metabolism (Wikipedia). Cardiolipin biosynthesis occurs mainly in the mitochondria, but there also exists an alternative synthesis route for CDP-diacylglycerol that takes place in the endoplasmic reticulum. This second route may supplement this pathway. All membrane-localized enzymes are coloured dark green in the image. First, dihydroxyacetone phosphate (or glycerone phosphate) from glycolysis is used by the cytosolic enzyme glycerol-3-phosphate dehydrogenase [NAD(+)] to synthesize sn-glycerol 3-phosphate. Second, the mitochondrial outer membrane enzyme glycerol-3-phosphate acyltransferase esterifies an acyl-group to the sn-1 position of sn-glycerol 3-phosphate to form 1-acyl-sn-glycerol 3-phosphate (lysophosphatidic acid or LPA). Third, the enzyme 1-acyl-sn-glycerol-3-phosphate acyltransferase converts LPA into phosphatidic acid (PA or 1,2-diacyl-sn-glycerol 3-phosphate) by esterifying an acyl-group to the sn-2 position of the glycerol backbone. PA is then transferred to the inner mitochondrial membrane to continue cardiolipin synthesis. Fourth, magnesium-dependent phosphatidate cytidylyltransferase catalyzes the conversion of PA into CDP-diacylglycerol. Fifth, CDP-diacylglycerol--glycerol-3-phosphate 3-phosphatidyltransferase synthesizes phosphatidylglycerophosphate (PGP). Sixth, phosphatidylglycerophosphatase and protein-tyrosine phosphatase dephosphorylates PGP to form phosphatidylglycerol (PG). Last, cardiolipin synthase catalyzes the synthesis of cardiolipin by transferring a phosphatidyl group from a second CDP-diacylglycerol to PG. It requires a divalent metal cation cofactor.

References:
PMID 15057822, PMID 22673903, PMID 15489334, PMID 15632090